One subsystem of PlantCoreMetabolism v2.0.0 (ljs1002/A-role-for-fermentation-in-aerobic-conditions-as-revealed-by-computational-analysis), a genome-scale metabolic model of an organism or community that the file does not name: 5 reactions.

1. ACETOOHBUTSYN-RXN:Acetolactate synthase, EC 2.2.1.6
   2-OXOBUTANOATE + Pyruvate + H+ -> CARBON-DIOXIDE + 2-ACETO-2-HYDROXY-BUTYRATE  (plastid)

2. ACETOOHBUTREDUCTOISOM-RXN:Ketol-acid reductoisomerase, EC 1.1.1.86
   NADPH + 2-ACETO-2-HYDROXY-BUTYRATE + H+ -> 1-KETO-2-METHYLVALERATE + NADP  (plastid)

3. DIHYDROXYMETVALDEHYDRAT-RXN:Dihydroxy-acid dehydratase, EC 4.2.1.9
   1-KETO-2-METHYLVALERATE -> H2O + 2-KETO-3-METHYL-VALERATE  (plastid)

4. BRANCHED-CHAINAMINOTRANSFERILEU-RXN:Branched-chain amino acid aminotransferase, EC 2.6.1.42
   2-KETOGLUTARATE + L-Isoleucine <-> L-Glutamate + 2-KETO-3-METHYL-VALERATE  (plastid)

5. BRANCHED-CHAINAMINOTRANSFERILEU-RXN:Branched-chain amino acid aminotransferase, EC 2.6.1.42
   L-Isoleucine + 2-KETOGLUTARATE <-> L-Glutamate + 2-KETO-3-METHYL-VALERATE  (mitochondrion)

Subsystem: isoleucinebiosynthesisIV